Cardiolipin Biosynthesis CL(16:1(9Z)/22:6(4Z,7Z,10Z,13Z,16Z,19Z)/22:6(4Z,7Z,10Z,13Z,16Z,19Z)/18:2(9Z,12Z)) (SMP0069373, PW070386)

Organism: Mus musculus
Category: Metabolic

Summary
Cardiolipin (CL) is an important component of the inner mitochondrial membrane where it constitutes about 20% of the total lipid composition. It is essential for the optimal function of numerous enzymes that are involved in mitochondrial energy metabolism (Wikipedia). Cardiolipin biosynthesis occurs mainly in the mitochondria, but there also exists an alternative synthesis route for CDP-diacylglycerol that takes place in the endoplasmic reticulum. This second route may supplement this pathway. All membrane-localized enzymes are coloured dark green in the image. First, dihydroxyacetone phosphate (or glycerone phosphate) from glycolysis is used by the cytosolic enzyme glycerol-3-phosphate dehydrogenase [NAD(+)] to synthesize sn-glycerol 3-phosphate. Second, the mitochondrial outer membrane enzyme glycerol-3-phosphate acyltransferase esterifies an acyl-group to the sn-1 position of sn-glycerol 3-phosphate to form 1-acyl-sn-glycerol 3-phosphate (lysophosphatidic acid or LPA). Third, the enzyme 1-acyl-sn-glycerol-3-phosphate acyltransferase converts LPA into phosphatidic acid (PA or 1,2-diacyl-sn-glycerol 3-phosphate) by esterifying an acyl-group to the sn-2 position of the glycerol backbone. PA is then transferred to the inner mitochondrial membrane to continue cardiolipin synthesis. Fourth, magnesium-dependent phosphatidate cytidylyltransferase catalyzes the conversion of PA into CDP-diacylglycerol. Fifth, CDP-diacylglycerol--glycerol-3-phosphate 3-phosphatidyltransferase synthesizes phosphatidylglycerophosphate (PGP). Sixth, phosphatidylglycerophosphatase and protein-tyrosine phosphatase dephosphorylates PGP to form phosphatidylglycerol (PG). Last, cardiolipin synthase catalyzes the synthesis of cardiolipin by transferring a phosphatidyl group from a second CDP-diacylglycerol to PG. It requires a divalent metal cation cofactor.

Steps
1. NADH + Dihydroxyacetone phosphate + Hydrogen Ion => NAD + Glycerol 3-phosphate; catalyst: Glycerol-3-phosphate dehydrogenase [NAD(+)], cytoplasmic (Gpd1)
2. Palmitoleyl-CoA + Glycerol 3-phosphate => Coenzyme A + LPA(16:1(9Z)/0:0); catalyst: Glycerol-3-phosphate acyltransferase 1, mitochondrial (Gpam)
3. Docosahexaenoyl-CoA + LPA(16:1(9Z)/0:0) => Coenzyme A + PA(16:1(9Z)/22:6(4Z,7Z,10Z,13Z,16Z,19Z)); catalyst: 1-acyl-sn-glycerol-3-phosphate acyltransferase epsilon (Agpat5)
4. Transport: PA(16:1(9Z)/22:6(4Z,7Z,10Z,13Z,16Z,19Z)) [Mitochondrial Outer Membrane] => PA(16:1(9Z)/22:6(4Z,7Z,10Z,13Z,16Z,19Z)) [Mitochondrial Inner Membrane]
5. PA(16:1(9Z)/22:6(4Z,7Z,10Z,13Z,16Z,19Z)) + Cytidine triphosphate => CDP-DG(16:1(9Z)/22:6(4Z,7Z,10Z,13Z,16Z,19Z)) + Pyrophosphate; catalyst: Phosphatidate cytidylyltransferase 2 (Cds2); EC 2.7.7.41
6. CDP-DG(16:1(9Z)/22:6(4Z,7Z,10Z,13Z,16Z,19Z)) + Glycerol 3-phosphate => PGP(16:1(9Z)/22:6(4Z,7Z,10Z,13Z,16Z,19Z)) + Cytidine monophosphate; catalyst: CDP-diacylglycerol--glycerol-3-phosphate 3-phosphatidyltransferase, mitochondrial (Pgs1); EC 2.7.8.5
7. PGP(16:1(9Z)/22:6(4Z,7Z,10Z,13Z,16Z,19Z)) + Water => PG(16:1(9Z)/22:6(4Z,7Z,10Z,13Z,16Z,19Z)) + Phosphate; catalyst: Phosphatidylglycerophosphatase and protein-tyrosine phosphatase 1 (Ptpmt1)
8. CDP-DG(22:6(4Z,7Z,10Z,13Z,16Z,19Z)/18:2(9Z,12Z)) + PG(16:1(9Z)/22:6(4Z,7Z,10Z,13Z,16Z,19Z)) => Cytidine monophosphate + CL(16:1(9Z)/22:6(4Z,7Z,10Z,13Z,16Z,19Z)/22:6(4Z,7Z,10Z,13Z,16Z,19Z)/18:2(9Z,12Z)); catalyst: Cardiolipin synthase (CMP-forming) (Crls1)

Linked pathways
Glycolysis via Dihydroxyacetone phosphate

Proteins
Glycerol-3-phosphate acyltransferase 1, mitochondrial (Gpam, Q61586); Phosphatidylglycerophosphatase and protein-tyrosine phosphatase 1 (Ptpmt1, Q66GT5); CDP-diacylglycerol--glycerol-3-phosphate 3-phosphatidyltransferase, mitochondrial (Pgs1, Q8BHF7); Phosphatidate cytidylyltransferase 2 (Cds2, Q99L43); 1-acyl-sn-glycerol-3-phosphate acyltransferase epsilon (Agpat5, Q9D1E8); Cardiolipin synthase (CMP-forming) (Crls1, Q80ZM8); Glycerol-3-phosphate dehydrogenase [NAD(+)], cytoplasmic (Gpd1, P13707)

Metabolites
CDP-DG(16:1(9Z)/22:6(4Z,7Z,10Z,13Z,16Z,19Z)); CDP-DG(22:6(4Z,7Z,10Z,13Z,16Z,19Z)/18:2(9Z,12Z)); CL(16:1(9Z)/22:6(4Z,7Z,10Z,13Z,16Z,19Z)/22:6(4Z,7Z,10Z,13Z,16Z,19Z)/18:2(9Z,12Z)); Coenzyme A; Cytidine monophosphate; Cytidine triphosphate; Dihydroxyacetone phosphate; Docosahexaenoyl-CoA; Glycerol 3-phosphate; Hydrogen Ion; LPA(16:1(9Z)/0:0); NAD; NADH; PA(16:1(9Z)/22:6(4Z,7Z,10Z,13Z,16Z,19Z)); PG(16:1(9Z)/22:6(4Z,7Z,10Z,13Z,16Z,19Z)); PGP(16:1(9Z)/22:6(4Z,7Z,10Z,13Z,16Z,19Z)); Palmitoleyl-CoA; Phosphate; Pyrophosphate; Water